Pathway: Sulfur metabolism - Escherichia coli UMNK88 (ETEC, porcine)
KEGG pathway eun00920
Organism: Escherichia coli UMNK88 (ETEC, porcine) (Prokaryotes > Bacteria > Enterobacteria > Escherichia)
Derived from the reference map by orthology, which does not show that the pathway is active here.
Class: Metabolism > Energy metabolism

[Assimilatory sulfate reduction, sulfate => H2S (module M00176, complete in this genome)]
1) Sulfate <=> Adenylyl sulfate. ATP + Sulfate <=> Diphosphate + Adenylyl sulfate (R00529, EC 2.7.7.4). Catalysed by sulfate adenylyltransferase subunit 1: cysN (UMNK88_3427); sulfate adenylyltransferase subunit 2: cysD (UMNK88_3428).
2) Adenylyl sulfate => 3'-Phosphoadenylyl sulfate. ATP + Adenylyl sulfate <=> ADP + 3'-Phosphoadenylyl sulfate (R00509, EC 2.7.1.25). Catalysed by adenylylsulfate kinase: cysC (UMNK88_3426).
3) 3'-Phosphoadenylyl sulfate => Sulfite. Thioredoxin + 3'-Phosphoadenylyl sulfate <=> Thioredoxin disulfide + Sulfite + Adenosine 3',5'-bisphosphate (R02021, EC 1.8.4.8). Catalysed by phosphoadenosine phosphosulfate reductase: cysH (UMNK88_3442).
4) Sulfite <=> Hydrogen sulfide. Hydrogen sulfide + 3 NADP+ + 3 H2O <=> Sulfite + 3 NADPH + 3 H+ (R00858, EC 1.8.1.2). Catalysed by sulfite reductase (NADPH) flavoprotein alpha-component: UMNK88_3444; sulfite reductase (NADPH) hemoprotein beta-component: cysI (UMNK88_3443).

[Cysteine biosynthesis, serine => cysteine (module M00021, complete in this genome)]
1) L-Serine => O-Acetyl-L-serine. L-Serine + Acetyl-CoA <=> O-Acetyl-L-serine + CoA (R00586, EC 2.3.1.30). Catalysed by serine O-acetyltransferase: cysE (UMNK88_4394).
2) O-Acetyl-L-serine + Hydrogen sulfide => L-Cysteine. O-Acetyl-L-serine + Hydrogen sulfide <=> L-Cysteine + Acetate (R00897, EC 2.5.1.47). Catalysed by cysteine synthase: cysK (UMNK88_3016).

[Further reactions]
* 3'-Phosphoadenylyl sulfate => Adenylyl sulfate. 3'-Phosphoadenylyl sulfate + H2O <=> Adenylyl sulfate + Orthophosphate (R00508, EC 3.1.3.7). Catalysed by 3'(2'), 5'-bisphosphate nucleotidase: cysQ (UMNK88_5161).
* O-Succinyl-L-homoserine + Hydrogen sulfide => Succinate + L-Homocysteine. O-Succinyl-L-homoserine + Hydrogen sulfide <=> L-Homocysteine + Succinate (R01288, EC 2.5.1.48). Catalysed by cystathionine gamma-synthase: metB (UMNK88_4777).
* Dimethyl sulfoxide => Dimethyl sulfide. Dimethyl sulfide + Menaquinone + H2O <=> Dimethyl sulfoxide + Menaquinol (R09501, EC 1.8.5.3). Catalysed by anaerobic dimethyl sulfoxide reductase subunit A: UMNK88_1045; anaerobic dimethyl sulfoxide reductase subunit B: dmsB (UMNK88_1046); anaerobic dimethyl sulfoxide reductase subunit C: UMNK88_1047.
* Thiosulfate => Sulfite. Thiosulfate + Cyanide ion <=> Sulfite + Thiocyanate (R01931, EC 2.8.1.1). Catalysed by thiosulfate/3-mercaptopyruvate sulfurtransferase: UMNK88_3171; thiosulfate sulfurtransferase: UMNK88_4192.
* Thiosulfate <=> Hydrogen sulfide + Sulfite. Thiosulfate + Menaquinol <=> Sulfite + Hydrogen sulfide + Menaquinone (R10149, EC 1.8.5.5). Catalysed by thiosulfate reductase electron transport protein: UMNK88_2133; thiosulfate reductase cytochrome b subunit: UMNK88_2132.
* L-Homoserine => O-Succinyl-L-homoserine. Succinyl-CoA + L-Homoserine <=> CoA + O-Succinyl-L-homoserine (R01777, EC 2.3.1.46). Catalysed by homoserine O-succinyltransferase/O-acetyltransferase: metA (UMNK88_4857).
* Taurine => Sulfite. Taurine + 2-Oxoglutarate + Oxygen <=> Sulfite + Aminoacetaldehyde + Succinate + CO2 (R05320, EC 1.14.11.17). Catalysed by taurine dioxygenase: UMNK88_418.
* Alkanesulfonate => Sulfite. Alkanesulfonate + Reduced FMN + Oxygen <=> Aldehyde + FMN + Sulfite + H2O (R07210, EC 1.14.14.5). Catalysed by FMN reductase: UMNK88_1092; alkanesulfonate monooxygenase: UMNK88_1090.
* Methanesulfonic acid => Sulfite. Methanesulfonic acid + Reduced FMN + Oxygen <=> FMN + Sulfite + H2O + Formaldehyde (R10206, EC 1.14.14.34, 1.14.14.5). Catalysed by FMN reductase: UMNK88_1092; alkanesulfonate monooxygenase: UMNK88_1090.

[Other genes on the map]
* UMNK88_3028: thiosulfate-binding protein [K02048]
* UMNK88_4754: sulfate-binding protein [K23163]
* cysT (UMNK88_3027): sulfate ABC transporter, permease protein CysT [K02046]
* cysW (UMNK88_3026): sulfate ABC transporter, permease protein CysW [K02047]
* cysA (UMNK88_3025): sulfate-transporting ATPase CysA [K02045; EC 7.3.2.3]
* tauA (UMNK88_415): taurine transporter protein subunit TauA [K15551]
* UMNK88_417: taurine transporter protein subunit TauC [K15552]
* UMNK88_416: taurine import protein, ATP-binding subunit TauB [K10831; EC 7.6.2.7]
* UMNK88_1091: alkanesulfonate transporter substrate-binding subunit SsuA [K15553]
* UMNK88_1089: aliphatic sulfonates transport permease protein SsuC [K15554]
* UMNK88_1088: aliphatic sulfonates import ATP-binding protein SsuB [K15555; EC 7.6.2.14]

[Modules complete in this genome]
* Cysteine biosynthesis, serine => cysteine (M00021)
* Assimilatory sulfate reduction, sulfate => H2S (M00176)
